AGORA2 Escherichia coli 2872000: Histidine metabolism
Organism: Escherichia coli 2872000
16 reactions and 16 genes.

- ATP + 5-Phospho-alpha-D-ribose 1-diphosphate => Diphosphate + 1-(5-Phosphoribosyl)-ATP in the cytosol. ATP phosphoribosyltransferase (EC 2.4.2.17), encoded by 1116033.3.2311_1.peg.
- Water + 1-(5-Phosphoribosyl)-ATP => proton + Diphosphate + 1-(5-Phosphoribosyl)-AMP in the cytosol. phosphoribosyl-ATP pyrophosphatase (EC 3.6.1.31), encoded by 1116033.3.2318_5_4.peg.
- Water + 1-(5-Phosphoribosyl)-AMP => 1-(5-Phosphoribosyl)-5-[(5-phosphoribosylamino)methylideneamino]imidazole-4-carboxamide in the cytosol. phosphoribosyl-AMP cyclohydrolase (EC 3.5.4.19), encoded by 1116033.3.2318_5_4.peg.
- 1-(5-Phosphoribosyl)-5-[(5-phosphoribosylamino)methylideneamino]imidazole-4-carboxamide <=> 5-[(5-phospho-1-deoxyribulos-1-ylamino)methylideneamino]-1-(5-phosphoribosyl)imidazole-4-carboxamide in the cytosol. 1-(5-phosphoribosyl)-5-[(5-phosphoribosylamino)methylideneamino)imidazole-4-carboxamide isomerase (EC 5.3.1.16), encoded by 1116033.3.2316_6.peg.
- L-glutamine + 5-[(5-phospho-1-deoxyribulos-1-ylamino)methylideneamino]-1-(5-phosphoribosyl)imidazole-4-carboxamide => 5-Amino-1-(5-Phospho-D-ribosyl)imidazole-4-carboxamide + D-erythro-1-(Imidazol-4-yl)glycerol 3-phosphate + L-glutamate + proton in the cytosol. Imidazole-glycerol-3-phosphate synthase (EC 2.4.2.-), encoded by 1116033.3.2315_7.peg.
- D-erythro-1-(Imidazol-4-yl)glycerol 3-phosphate => Water + 3-(Imidazol-4-yl)-2-oxopropyl phosphate in the cytosol. imidazoleglycerol-phosphate dehydratase (EC 4.2.1.19), encoded by 1116033.3.2314_11_8.peg.
- 2-Oxoglutarate + L-Histidinol phosphate <=> L-glutamate + 3-(Imidazol-4-yl)-2-oxopropyl phosphate in the cytosol. Histidinol-phosphate aminotransferase (EC 2.6.1.9), encoded by 1116033.3.2313_9.peg.
- N-Formimidoyl-L-glutamate + Water + proton => Formamide + L-glutamate in the cytosol. formimidoylglutamase (EC 3.5.3.8), encoded by EC2872000_RS23100.
- Water + L-Histidinol phosphate => L-Histidinol + hydrogenphosphate in the cytosol. histidinol-phosphatase (EC 3.1.3.15), encoded by 1116033.3.2314_11_8.peg.
- Water + L-Histidinol + 2 Nicotinamide adenine dinucleotide => 3 proton + L-histidine + 2 Nicotinamide adenine dinucleotide - reduced in the cytosol. histidinol dehydrogenase (EC 1.1.1.23), encoded by 1116033.3.2312_15.peg.
- proton + L-histidine => Carbon dioxide + Histamine in the cytosol. Histidine Decarboxylase (EC 4.1.1.22, 4.1.1.28), encoded by WP_001005586.1 or EC2872000_RS22900.
- L-Histidinol + Nicotinamide adenine dinucleotide <=> proton + L-Histidinal + Nicotinamide adenine dinucleotide - reduced in the cytosol. L-histidinol:NAD+ oxidoreductase, encoded by (EC2872000_RS11795 or WP_001705176.1) or (EC2872000_RS11795 or WP_001705176.1).
- Water + L-Histidinal + Nicotinamide adenine dinucleotide => 2 proton + L-histidine + Nicotinamide adenine dinucleotide - reduced in the cytosol. L-histidinal:NAD+ oxidoreductase, encoded by (WP_001705176.1 or EC2872000_RS11795) or (WP_001705176.1 or EC2872000_RS11795).
- Water + imidazole-4-acetaldehyde + Nicotinamide adenine dinucleotide => 2 proton + imidazol-4-ylacetate + Nicotinamide adenine dinucleotide - reduced in the cytosol. Imidazole Acetaldeyde Dehydrogenase (EC 1.2.1.3), encoded by WP_000153502.1 or WP_001705529.1.
- Water + Indole-3-acetamide => indole-3-acetate + Ammonium in the cytosol. iad[c] amidohydrolase (EC 3.5.1.4), encoded by EC2872000_RS01300.
- Water + N-Formyl-L-aspartate <=> L-aspartate + Formate in the cytosol. N-Formyl-L-aspartate amidohydrolase, encoded by EC2872000_RS10420.